One subsystem of AGORA2 Helicobacter pylori Hp H 41, a genome-scale metabolic model of Helicobacter pylori Hp H 41, version 2.01: 10 reactions and 12 genes.
Reactions are grouped by the subsystem they have in other AGORA2 strains.

1. Phosphoacetylglucosamine Mutase, EC 5.4.2.3
   N-acetyl-D-glucosamine 6-phosphate(2-) <=> N-Acetyl-D-glucosamine 1-phosphate  (cytoplasm)
   Genes: WP_001172212.1 or AYS59_RS06105

2. UDP-N-Acetylglucosamine Diphosphorylase, EC 2.7.7.23
   N-Acetyl-D-glucosamine 1-phosphate + proton + UTP => Diphosphate + UDP-N-acetyl-alpha-D-glucosamine(2-)  (cytoplasm)
   Genes: 992046.3.739_5_4.peg

3. UDP-N-Acetylglucosamine 4-Epimerase, EC 5.1.3.7
   UDP-N-acetyl-alpha-D-glucosamine(2-) <=> UDP-N-acetyl-D-galactosamine(2-)  (cytoplasm)
   Genes: WP_001186051.1 or AYS59_RS05655

4. UDP-N-acetylglucosamine acyltransferase, EC 2.3.1.129
   (R)-3-Hydroxytetradecanoyl-[acyl-carrier protein] + UDP-N-acetyl-alpha-D-glucosamine(2-) <=> acyl carrier protein + UDP-3-O-(3-hydroxytetradecanoyl)-N-acetylglucosamine  (cytoplasm)
   Genes: AYS59_RS07105 or WP_000034149.1

5. UDP-N-acetylglucosamine 1-carboxyvinyltransferase (EC 2.5.1.7)
   Phosphoenolpyruvate + UDP-N-acetyl-alpha-D-glucosamine(2-) <=> hydrogenphosphate + UDP-N-acetyl-3-O-(1-carboxyvinyl)-D-glucosamine  (cytoplasm)
   Genes: WP_000346537.1 or AYS59_RS03420

6. N-Acetylneuraminate 9-Phosphate Pyruvate-Lyase (Pyruvate-Phosphorylating), EC 2.5.1.57
   N-acetyl-D-mannosamine 6-phosphate(2-) + Water + Phosphoenolpyruvate => N-Acetylneuraminate 9-phosphate + hydrogenphosphate  (cytoplasm)
   Genes: WP_000655144.1

7. N-acetylneuraminate synthase, EC 2.5.1.56, 4.1.3.19
   N-acetyl-D-mannosamine + Water + Phosphoenolpyruvate => N-acetylneuraminate + hydrogenphosphate  (cytoplasm)
   Genes: WP_000655144.1

8. CMP Sialic Acid Synthase, EC 2.7.7.43
   N-acetylneuraminate + CTP => CMP-N-acetyl-beta-neuraminate(2-) + Diphosphate  (cytoplasm)
   Genes: AYS59_RS01930

9. UDPglucosamine 4-epimerase
   UDP-glucosamine <=> UDP-galactosamine  (cytoplasm)
   Genes: WP_001186051.1 or AYS59_RS05655

10. Glutamine-Fructose-6-Phosphate Transaminase, EC 2.6.1.16
   D-Fructose 6-phosphate + L-glutamine => D-Glucosamine 6-phosphate + L-glutamate  (cytoplasm)
   Genes: 992046.3.1636.peg

Genes: WP_001172212.1, AYS59_RS06105, WP_000655144.1, AYS59_RS01930, WP_001186051.1, AYS59_RS05655, 992046.3.1636.peg, AYS59_RS07105, WP_000034149.1, WP_000346537.1, AYS59_RS03420, 992046.3.739_5_4.peg

Subsystem: Aminosugar metabolism